Amino sugar and nucleotide sugar metabolism - Mycobacterium sp. VKM Ac-1817D
KEGG pathway myv00520
Organism: Mycobacterium sp. VKM Ac-1817D (Prokaryotes > Bacteria > Actinomycetota > Mycobacterium)
Genes are placed on KEGG's reference pathway by orthology. The organism may not use every step.
Class: Metabolism > Glycan biosynthesis and metabolism

## UDP-MurNAc biosynthesis, Fru-6P => UDP-MurNAc (module M00995, complete in this genome)
1. D-Fructose 6-phosphate => D-Glucosamine 6-phosphate. L-Glutamine + D-Fructose 6-phosphate <=> L-Glutamate + D-Glucosamine 6-phosphate (R00768, EC 2.6.1.16). Catalysed by glutamine---fructose-6-phosphate transaminase (isomerizing): G155_07970.
2. D-Glucosamine 6-phosphate <=> alpha-D-Glucosamine 1-phosphate. alpha-D-Glucosamine 1-phosphate <=> D-Glucosamine 6-phosphate (R02060, EC 5.4.2.10). Catalysed by phosphoglucosamine mutase: G155_07805.
3. alpha-D-Glucosamine 1-phosphate => N-Acetyl-alpha-D-glucosamine 1-phosphate. Acetyl-CoA + alpha-D-Glucosamine 1-phosphate <=> CoA + N-Acetyl-alpha-D-glucosamine 1-phosphate (R05332, EC 2.3.1.157). Catalysed by bifunctional UDP-N-acetylglucosamine pyrophosphorylase / glucosamine-1-phosphate N-acetyltransferase: glmU (G155_23975).
4. N-Acetyl-alpha-D-glucosamine 1-phosphate => UDP-N-acetyl-alpha-D-glucosamine. UTP + N-Acetyl-alpha-D-glucosamine 1-phosphate <=> Diphosphate + UDP-N-acetyl-alpha-D-glucosamine (R00416, EC 2.7.7.23). Catalysed by bifunctional UDP-N-acetylglucosamine pyrophosphorylase / glucosamine-1-phosphate N-acetyltransferase: glmU.
5. UDP-N-acetyl-alpha-D-glucosamine => UDP-N-acetyl-3-(1-carboxyvinyl)-D-glucosamine. Phosphoenolpyruvate + UDP-N-acetyl-alpha-D-glucosamine <=> UDP-N-acetyl-3-(1-carboxyvinyl)-D-glucosamine + Orthophosphate (R00660, EC 2.5.1.7). Catalysed by UDP-N-acetylglucosamine 1-carboxyvinyltransferase: G155_21270.
6. UDP-N-acetyl-3-(1-carboxyvinyl)-D-glucosamine => UDP-N-acetylmuramate. UDP-N-acetylmuramate + NAD+ <=> UDP-N-acetyl-3-(1-carboxyvinyl)-D-glucosamine + NADH + H+ (R03191, EC 1.3.1.98). Catalysed by UDP-N-acetylmuramate dehydrogenase: murB (G155_25765). Alternatively: UDP-N-acetylmuramate + NADP+ <=> UDP-N-acetyl-3-(1-carboxyvinyl)-D-glucosamine + NADPH + H+ (R03192, EC 1.3.1.98). Catalysed by UDP-N-acetylmuramate dehydrogenase: murB.

## UDP-Glc biosynthesis, Glc => UDP-Glc (module M00549, complete in this genome)
1. alpha-D-Glucose => alpha-D-Glucose 6-phosphate. ATP + alpha-D-Glucose <=> ADP + alpha-D-Glucose 6-phosphate (R01786, EC 2.7.1.2). Catalysed by glucokinase: G155_06940. Alternatively: Polyphosphate + alpha-D-Glucose <=> Polyphosphate + alpha-D-Glucose 6-phosphate (R02189, EC 2.7.1.63). Catalysed by polyphosphate glucokinase: G155_12990.
2. alpha-D-Glucose 6-phosphate <=> D-Glucose 1-phosphate. D-Glucose 1-phosphate <=> alpha-D-Glucose 6-phosphate (R00959, EC 5.4.2.2). Catalysed by phosphoglucomutase: G155_10405.
3. D-Glucose 1-phosphate <=> UDP-glucose. UTP + D-Glucose 1-phosphate <=> Diphosphate + UDP-glucose (R00289, EC 2.7.7.9). Catalysed by UTP--glucose-1-phosphate uridylyltransferase: G155_24240.

## GDP-Man biosynthesis, Fru-6P => GDP-Man (module M01000, complete in this genome)
1. D-Fructose 6-phosphate <=> D-Mannose 6-phosphate. D-Mannose 6-phosphate <=> D-Fructose 6-phosphate (R00772, EC 5.3.1.8). Catalysed by mannose-6-phosphate isomerase: G155_09365.
2. D-Mannose 6-phosphate <=> D-Mannose 1-phosphate (R01818, EC 5.4.2.8). Catalysed by phosphomannomutase: manB (G155_09355), G155_08855.
3. D-Mannose 1-phosphate <=> GDP-mannose. GTP + D-Mannose 1-phosphate <=> Diphosphate + GDP-mannose (R00885, EC 2.7.7.13). Catalysed by mannose-1-phosphate guanylyltransferase: G155_09315.

## UDP-Galf biosynthesis, UDP-Glc => UDP-Galf (module M01004, complete in this genome)
1. UDP-glucose <=> UDP-alpha-D-galactose (R00291, EC 5.1.3.2). Catalysed by UDP-glucose 4-epimerase: G155_13715, G155_25685, G155_27060.
2. UDP-alpha-D-galactose <=> UDP-alpha-D-galactofuranose (R00505, EC 5.4.99.9). Catalysed by UDP-galactopyranose mutase: G155_28670.

## Further reactions
  UDP-glucose => UDP-glucuronate. UDP-glucose + H2O + 2 NAD+ <=> UDP-glucuronate + 2 NADH + 2 H+ (R00286, EC 1.1.1.22). Catalysed by UDPglucose 6-dehydrogenase: G155_09080, G155_03380.
  alpha-D-Galactose => alpha-D-Galactose 1-phosphate. ATP + alpha-D-Galactose <=> ADP + alpha-D-Galactose 1-phosphate (R01092, EC 2.7.1.6). Catalysed by galactokinase: G155_24930.
  D-Glucosamine 6-phosphate => D-Fructose 6-phosphate. D-Glucosamine 6-phosphate + H2O <=> D-Fructose 6-phosphate + Ammonia (R00765, EC 3.5.99.6). Catalysed by glucosamine-6-phosphate deaminase: G155_10345.
  N-Acetyl-D-glucosamine 6-phosphate => D-Glucosamine 6-phosphate. N-Acetyl-D-glucosamine 6-phosphate + H2O <=> D-Glucosamine 6-phosphate + Acetate (R02059, EC 3.5.1.25). Catalysed by N-acetylglucosamine-6-phosphate deacetylase: G155_10350.
  N-Acetyl-D-glucosamine => N-Acetyl-D-glucosamine 6-phosphate. Protein N(pi)-phospho-L-histidine + N-Acetyl-D-glucosamine <=> Protein histidine + N-Acetyl-D-glucosamine 6-phosphate (R05199, EC 2.7.1.193). Catalysed by sugar PTS system EIIA component: G155_10340; N-acetylglucosamine PTS system EIICBA or EIICB component: G155_10335.
  D-Glucosaminide => D-Glucosamine. D-Glucosamine + D-Glucosaminide <=> D-Glucosaminide + H2O (R01966, EC 3.2.1.165). Catalysed by exo-1,4-beta-D-glucosaminidase: G155_16065.
  Chitobiose => N-Acetyl-D-glucosamine. Chitobiose + H2O <=> 2 N-Acetyl-D-glucosamine (R00022, EC 3.2.1.52). Catalysed by beta-N-acetylhexosaminidase: G155_01430.
  N-Acetylmuramate => N-Acetylmuramic acid 6-phosphate. N-Acetylmuramate + Protein N(pi)-phospho-L-histidine <=> N-Acetylmuramic acid 6-phosphate + Protein histidine (R08559, EC 2.7.1.192). Catalysed by sugar PTS system EIIA component: G155_10340.
  alpha-D-Glucose 6-phosphate <=> beta-D-Fructose 6-phosphate (R02740, EC 5.3.1.9). Catalysed by glucose-6-phosphate isomerase: G155_24590.
  alpha-D-Glucose 6-phosphate <=> D-Fructose 6-phosphate (R13199, EC 5.3.1.9). Catalysed by glucose-6-phosphate isomerase: G155_24590.
  D-Glucose 1-phosphate <=> ADP-glucose. ATP + D-Glucose 1-phosphate <=> Diphosphate + ADP-glucose (R00948, EC 2.7.7.27). Catalysed by glucose-1-phosphate adenylyltransferase: G155_22065.
  UDP-L-arabinose <=> UDP-L-arabinofuranose (R09009, EC 5.4.99.9). Catalysed by UDP-galactopyranose mutase: G155_28670.
  D-Fructose => D-Fructose 6-phosphate. ATP + D-Fructose <=> ADP + D-Fructose 6-phosphate (R00760, EC 2.7.1.4). Catalysed by fructokinase: G155_06640.
  D-Glucose => alpha-D-Glucose 6-phosphate. Protein N(pi)-phospho-L-histidine + D-Glucose <=> Protein histidine + alpha-D-Glucose 6-phosphate (R02738, EC 2.7.1.199). Catalysed by sugar PTS system EIIA component: G155_10340.

## Modules complete in this genome
  UDP-Glc biosynthesis, Glc => UDP-Glc (M00549)
  UDP-GlcNAc biosynthesis, prokaryotes, Fru-6P => UDP-GlcNAc (M00909)
  UDP-MurNAc biosynthesis, Fru-6P => UDP-MurNAc (M00995)
  UDP-Galf biosynthesis, UDP-Glc => UDP-Galf (M01004)
  GDP-Man biosynthesis, Fru-6P => GDP-Man (M01000)
